Urea cycle in Veillonella parvula Te3 DSM 2008
Subsystem of AGORA2 Veillonella parvula Te3 DSM 2008, a genome-scale metabolic model of Veillonella parvula Te3 DSM 2008, version 2.01. It holds 6 reactions and 5 genes.

reaction | equation | compartment | EC | gene rule | PMID
Acetylornithine deacetylase, reversible | N(2)-acetyl-L-ornithine + H2O <=> Acetate + Ornithine | cytosol | 3.5.1.14, 3.5.1.16 | 479436.6.1277.peg | -
ornithine carbamoyltransferase | Carbamoyl phosphate + Ornithine <=> L-citrulline + H+ + phosphate | cytosol | 2.1.3.3 | 479436.6.1280_21.peg | -
Ornithine Decarboxylase | H+ + Ornithine => CO2 + Putrescine | cytosol | 4.1.1.17 | 479436.15.peg.607 | -
Spermidine Synthase | S-Adenosylmethioninamine + Putrescine => 5-Methylthioadenosine + H+ + Spermidine | cytosol | 2.5.1.16 | 479436.15.peg.1362 | -
N-acetyl-g-glutamyl-phosphate reductase | 2-acetamido-5-oxopentanoate + NADP+ + phosphate <=> N-acetyl-L-gamma-glutamyl phosphate(3-) + H+ + NADPH | cytosol | 1.2.1.38 | 479436.6.1278.peg | -
L-Glutamate 5-Semialdehyde Dehydratase (Spontaneous) | L-Glutamate 5-semialdehyde => 1-Pyrroline-5-carboxylate + H2O + H+ | cytosol | - | - | -

Genes: 479436.6.1277.peg, 479436.6.1278.peg, 479436.6.1280_21.peg, 479436.15.peg.607, 479436.15.peg.1362